Nicotinate and nicotinamide metabolism in Intestinimonas butyriciproducens
Subsystem of Intestinimonas_butyriciproducens_ER1_SEED_model (LuisSoares/MMinte), a genome-scale metabolic model of Intestinimonas butyriciproducens. It holds 13 reactions and 13 genes.
The model file names no subsystems; reactions are grouped by the subsystem or pathway that their identifiers have in BiGG, VMH, KEGG or MetaCyc, so a group may be only a fragment of its pathway.

1. ATP:NAD+ 2'-phosphotransferase (rxn00077_c0), EC 2.7.1.23
   ATP + NAD <=> NADP + ADP + H+  (cytosol_0)
   Genes: fig|1297617.3.peg.541

2. 2,6-dihydroxypseudooxynicotinehydrolase (rxn07346_c0), EC 3.7.1.-, 3.7.1.19
   H2O + 2,6-Dihydroxypseudooxynicotine <=> H+ + 2,6-Dihydroxypyridine + 4-Methylaminobutyrate  (cytosol_0)
   Genes: fig|1297617.3.peg.1129

3. Nicotinate D-ribonucleotide phosphohydrolase (rxn02400_c0), EC 3.1.3.5
   H2O + Nicotinate ribonucleotide => Phosphate + Nicotinate D-ribonucleoside  (cytosol_0)
   Genes: fig|1297617.3.peg.2229 or fig|1297617.3.peg.2230 or fig|1297617.3.peg.742

4. Nicotinate D-ribonucleoside:orthophosphate ribosyltransferase (rxn01647_c0), EC 2.4.2.1
   Phosphate + Nicotinate D-ribonucleoside <=> H+ + Niacin + Ribose 1-phosphate  (cytosol_0)
   Genes: fig|1297617.3.peg.903

5. Nicotinate D ribonucleotide diphosphate phosphoribosyltransferase (rxn01265_c0), EC 2.4.2.11
   PPi + Nicotinate ribonucleotide <=> PRPP + Niacin  (cytosol_0)
   Genes: fig|1297617.3.peg.2485

6. Nicotinate nucleotide pyrophosphate phosphoribosyltransferase carboxylating (rxn02402_c0), EC 2.4.2.19
   H+ + PRPP + Quinolinate => CO2 + PPi + Nicotinate ribonucleotide  (cytosol_0)
   Genes: fig|1297617.3.peg.1542 or fig|1297617.3.peg.1760

7. ATP:nicotinamide-nucleotide adenylyltransferase (rxn02155_c0), EC 2.7.7.1, 2.7.7.18
   ATP + Nicotinate ribonucleotide <=> PPi + Deamido-NAD  (cytosol_0)
   Genes: fig|1297617.3.peg.1471 or fig|1297617.3.peg.2172 or fig|1297617.3.peg.1471

8. Deamido-NAD+:L-glutamine amido-ligase (AMP-forming) (rxn00190_c0), EC 6.3.5.1
   H2O + ATP + L-Glutamine + Deamido-NAD => NAD + PPi + AMP + L-Glutamate + 2 H+  (cytosol_0)
   Genes: fig|1297617.3.peg.1226

9. deamido NAD ammonia ligase AMP forming (rxn00138_c0), EC 6.3.1.5, 6.3.5.1
   ATP + NH3 + Deamido-NAD => NAD + PPi + AMP + 2 H+  (cytosol_0)
   Genes: fig|1297617.3.peg.1226

10. N-Ribosylnicotinamide:orthophosphate ribosyltransferase (rxn01646_c0), EC 2.4.2.1
   Phosphate + N-Ribosylnicotinamide <=> H+ + Nicotinamide + Ribose 1-phosphate  (cytosol_0)
   Genes: fig|1297617.3.peg.903

11. Nicotinamide ribonucleotide phosphohydrolase (rxn01670_c0), EC 3.1.3.5
   H2O + Nicotinamide ribonucleotide => Phosphate + N-Ribosylnicotinamide  (cytosol_0)
   Genes: fig|1297617.3.peg.2229 or fig|1297617.3.peg.2230 or fig|1297617.3.peg.742

12. ATP:N-ribosylnicotinamide 5'-phosphotransferase (rxn01671_c0), EC 2.7.1.22
   ATP + N-Ribosylnicotinamide <=> ADP + H+ + Nicotinamide ribonucleotide  (cytosol_0)
   Genes: fig|1297617.3.peg.30

13. ATP:nicotinamide-nucleotide adenylyltransferase (rxn00105_c0), EC 2.7.7.1, 2.7.7.18
   ATP + Nicotinamide ribonucleotide <=> NAD + PPi  (cytosol_0)
   Genes: fig|1297617.3.peg.2172 or fig|1297617.3.peg.1471

Genes: fig|1297617.3.peg.2229, fig|1297617.3.peg.2230, fig|1297617.3.peg.742, fig|1297617.3.peg.1226, fig|1297617.3.peg.1542, fig|1297617.3.peg.1760, fig|1297617.3.peg.1471, fig|1297617.3.peg.2172, fig|1297617.3.peg.903, fig|1297617.3.peg.2485, fig|1297617.3.peg.30, fig|1297617.3.peg.541, fig|1297617.3.peg.1129